One subsystem of 1950444.0 (lanl/friendlyNets), a genome-scale metabolic model of Bacteroidales bacterium UBA2295: 14 reactions and 26 genes.
The model file names no subsystems; reactions are grouped by the subsystem or pathway that their identifiers have in BiGG, VMH, KEGG or MetaCyc, so a group may be only a fragment of its pathway.

1. ATP:oxaloacetate carboxy-lyase (transphosphorylating;phosphoenolpyruvate-forming), EC 4.1.1.49
   Oxaloacetate + ATP => CO2 + Phosphoenolpyruvate + ADP  (cytosol)
   Genes: MDA3822861.1

2. 2-phospho-D-glycerate hydro-lyase (phosphoenolpyruvate-forming), EC 4.2.1.11
   2-Phospho-D-glycerate <=> H2O + Phosphoenolpyruvate  (cytosol)
   Genes: MDA3821016.1

3. GTP:oxaloacetate carboxy-lyase (adding GTP;phosphoenolpyruvate-forming), EC 4.1.1.32
   Oxaloacetate + GTP => CO2 + GDP + Phosphoenolpyruvate  (cytosol)
   Genes: MDA3821823.1

4. (S)-Lactate:NAD+ oxidoreductase, EC 1.1.1.27
   NAD + L-Lactate <=> NADH + Pyruvate + H+  (cytosol)
   Genes: MDA3822719.1

5. ATP:pyruvate 2-O-phosphotransferase, EC 2.7.1.40
   ATP + Pyruvate => ADP + Phosphoenolpyruvate + H+  (cytosol)
   Genes: MDA3821695.1

6. pyruvate:thiamin diphosphate acetaldehydetransferase (decarboxylating), EC 1.2.4.1, 2.2.1.6, 4.1.1.1
   Pyruvate + TPP + H+ => 2-Hydroxyethyl-ThPP + CO2  (cytosol)
   Genes: MDA3824012.1 and (MDA3821356.1 or MDA3821849.1 or MDA3824011.1)

7. pyruvate:ferredoxin 2-oxidoreductase (CoA-acetylating), EC 1.2.7.-, 1.2.7.1
   CoA + Pyruvate + 2 Oxidizedferredoxin => CO2 + Acetyl-CoA + H+ + 2 Reducedferredoxin  (cytosol)
   Genes: MDA3822328.1 or MDA3822325.1 or MDA3822326.1

8. 2-Phospho-D-glycerate 2,3-phosphomutase, EC 5.4.2.1, 5.4.2.11, 5.4.2.12
   2-Phospho-D-glycerate <=> 3-Phosphoglycerate  (cytosol)
   Genes: MDA3824223.1 or MDA3821491.1

9. ATP:3-phospho-D-glycerate 1-phosphotransferase, EC 2.7.2.3
   3-Phosphoglycerate + ATP <=> 1,3-Bisphospho-D-glycerate + ADP  (cytosol)
   Genes: MDA3822579.1

10. Ethanol:NAD+ oxidoreductase, EC 1.1.1.1, 1.1.1.71
   Ethanol + NAD <=> NADH + H+ + Acetaldehyde  (cytosol)
   Genes: MDA3821900.1 or MDA3821302.1 or MDA3823332.1 or MDA3824282.1

11. Acetaldehyde:NAD+ oxidoreductase, EC 1.2.1.3, 1.2.1.5
   H2O + NAD + Acetaldehyde => NADH + Acetate + 2 H+  (cytosol)
   Genes: MDA3824290.1

12. Acetate:CoA ligase (ADP-forming), EC 6.2.1.13
   Acetate + ATP + CoA => ADP + Phosphate + Acetyl-CoA  (cytosol)
   Genes: MDA3823633.1 or MDA3822286.1

13. Acetaldehyde:NADP+ oxidoreductase, EC 1.2.1.3, 1.2.1.4, 1.2.1.5
   H2O + NADP + Acetaldehyde <=> NADPH + Acetate + 2 H+  (cytosol)
   Genes: MDA3821123.1

14. D-glucose 1-epimerase, EC 5.1.3.3
   D-Glucose <=> beta-D-Glucose  (cytosol)
   Genes: MDA3821354.1 or MDA3821352.1 or MDA3823710.1

Subsystem: Glycolysis / Gluconeogenesis